Folate biosynthesis in an organism or community that the file does not name
Subsystem of allOutput (diCenzo-GC/S_meliloti_pSymA_swapping), a genome-scale metabolic model of an organism or community that the file does not name. It holds 13 reactions and 12 genes.
The model file names no subsystems; reactions are grouped by the subsystem or pathway that their identifiers have in BiGG, VMH, KEGG or MetaCyc, so a group may be only a fragment of its pathway.

- H2O + GTP => Formamidopyrimidine nucleoside triphosphate in the cytosol. GTP 7,8-8,9-dihydrolase (EC 3.5.4.16), encoded by smc01005 or (smc01005).
- H2O + Formamidopyrimidine nucleoside triphosphate <=> H+ + Formate + 2,5-Diaminopyrimidine nucleoside triphosphate in the cytosol. Formamidopyrimidine nucleoside triphosphate 7,8-8,9-dihydrolase (EC 3.5.4.16), encoded by smc01005 or (smc01005).
- 2,5-Diaminopyrimidine nucleoside triphosphate <=> 2,5-Diamino-6-(5'-triphosphoryl-3',4'-trihydroxy-2'-oxopentyl)- amino-4-oxopyrimidine in the cytosol. GTP 7,8-8,9-dihydrolase (EC 3.5.4.16), encoded by smc01005 or (smc01005).
- 2,5-Diamino-6-(5'-triphosphoryl-3',4'-trihydroxy-2'-oxopentyl)- amino-4-oxopyrimidine => H2O + 7,8-Dihydroneopterin 3'-triphosphate in the cytosol. 2-Amino-4-hydroxy-6-(erythro-1,2,3-trihydroxypropyl) (EC 3.5.4.16), encoded by smc01005 or (smc01005).
- 3 H2O + 7,8-Dihydroneopterin 3'-triphosphate => 3 H+ + 3 Phosphate + Dihydroneopterin in the cytosol. 2-Amino-4-hydroxy-6-(erythro-1,2,3-trihydroxypropyl) (EC 3.1.3.1), encoded by (smc01907 or smc03108) or ((smc01907 or smc03108) or (Annotated_BL225C.CDS.12810 or Annotated_BL225C.CDS.6990)).
- Dihydroneopterin <=> Glycolaldehyde + 6-hydroxymethyl dihydropterin in the cytosol. 2-Amino-4-hydroxy-6-(D-erythro-1,2,3-trihydroxypropyl)-7,8- (EC 4.1.2.25), encoded by smc00463 or (smc00463).
- ABEE + 6-hydroxymethyl dihydropterin <=> H2O + Dihydropteroate in the cytosol. 2-Amino-4-hydroxy-6-hydroxymethyl-7,8-dihydropteridine:4- (EC 2.5.1.15), encoded by smc00462 or (smc00462).
- ATP + L-Glutamate + Dihydropteroate => H+ + Phosphate + ADP + Dihydrofolate in the cytosol. 7,8-dihydropteroate:L-glutamate ligase (ADP-forming) (EC 6.3.2.12, 6.3.2.17), encoded by (smc02763 and smc02763) or ((smc02763 and smc02763)).
- ATP + 6-hydroxymethyl dihydropterin <=> AMP + 2-Amino-4-hydroxy-6-hydroxymethyl-7-8-dihydropteridinediphosphate in the cytosol. ATP:2-amino-4-hydroxy-6-hydroxymethyl-7,8-dihydropteridine (EC 2.7.6.3), encoded by smc00465 or (smc00465).
- ABEE + 2-Amino-4-hydroxy-6-hydroxymethyl-7-8-dihydropteridinediphosphate => PPi + Dihydropteroate in the cytosol. 2-Amino-4-hydroxy-6-hydroxymethyl-7,8-dihydropteridine- (EC 2.5.1.15), encoded by smc00462 or (smc00462).
- L-Glutamine + Chorismate <=> L-Glutamate + ADC in the cytosol. chorismate:L-glutamine aminotransferase (EC 2.6.1.85), encoded by (smc04013 or smc02725 or smc02725) or ((smc04013 or smc02725 or smc02725)).
- Tetrahydrofolate + ATP + L-Glutamate => H+ + Phosphate + ADP + THF-L-glutamate in the cytosol. Tetrahydrofolate:L-glutamate gamma-ligase (ADP-forming) (EC 6.3.2.17), encoded by (smc02763 and smc02763) or ((smc02763 and smc02763)).
- ADC => H+ + Pyruvate + ABEE in the cytosol. 4-amino-4-deoxychorismate pyruvate-lyase (EC 4.1.3.38), encoded by smc04014 or (smc04014).

Genes: smc01005, smc02763, smc04013, smc02725, smc00462, smc00465, smc00463, smc01907, smc03108, Annotated_BL225C.CDS.12810, Annotated_BL225C.CDS.6990, smc04014